# Phenylalanine, tyrosine and tryptophan biosynthesis - Citrobacter sp. Y3
KEGG pathway ciy00400
Organism: Citrobacter sp. Y3 (Prokaryotes > Bacteria > Enterobacteria > Citrobacter)
Genes are placed on KEGG's reference pathway by orthology. The organism may not use every step.
Only part of this genome's gene assignments is listed here.
Class: Metabolism > Amino acid metabolism

Shikimate pathway, phosphoenolpyruvate + erythrose-4P => chorismate (module M00022, complete in this genome):
Step 1: Phosphoenolpyruvate + D-Erythrose 4-phosphate => 2-Dehydro-3-deoxy-D-arabino-heptonate 7-phosphate. Phosphoenolpyruvate + D-Erythrose 4-phosphate + H2O <=> 2-Dehydro-3-deoxy-D-arabino-heptonate 7-phosphate + Orthophosphate (R01826, EC 2.5.1.54). Catalysed by 3-deoxy-7-phosphoheptulonate synthase: aroG (HAP28_08375), aroH (HAP28_11035), aroF (HAP28_19480).
Step 2: 2-Dehydro-3-deoxy-D-arabino-heptonate 7-phosphate => 3-Dehydroquinate. 2-Dehydro-3-deoxy-D-arabino-heptonate 7-phosphate <=> 3-Dehydroquinate + Orthophosphate (R03083, EC 4.2.3.4). Catalysed by 3-dehydroquinate synthase: aroB (HAP28_01995).
Step 3: 3-Dehydroquinate <=> 3-Dehydroshikimate. 3-Dehydroquinate <=> 3-Dehydroshikimate + H2O (R03084, EC 4.2.1.10). Catalysed by 3-dehydroquinate dehydratase I: aroD (HAP28_11090).
Step 4: 3-Dehydroshikimate <=> Shikimate. Shikimate + NADP+ <=> 3-Dehydroshikimate + NADPH + H+ (R02413, EC 1.1.1.282). Catalysed by quinate/shikimate dehydrogenase: ydiB (HAP28_11095).
Step 5: Shikimate => Shikimate 3-phosphate. ATP + Shikimate <=> ADP + Shikimate 3-phosphate (R02412, EC 2.7.1.71). Catalysed by shikimate kinase: aroK (HAP28_01990), aroL (HAP28_06515).
Step 6: Shikimate 3-phosphate <=> 5-O-(1-Carboxyvinyl)-3-phosphoshikimate. Phosphoenolpyruvate + Shikimate 3-phosphate <=> Orthophosphate + 5-O-(1-Carboxyvinyl)-3-phosphoshikimate (R03460, EC 2.5.1.19). Catalysed by 3-phosphoshikimate 1-carboxyvinyltransferase: aroA (HAP28_09205).
Step 7: 5-O-(1-Carboxyvinyl)-3-phosphoshikimate => Chorismate. 5-O-(1-Carboxyvinyl)-3-phosphoshikimate <=> Chorismate + Orthophosphate (R01714, EC 4.2.3.5). Catalysed by chorismate synthase: aroC (HAP28_17590).

Tryptophan biosynthesis, chorismate => tryptophan (module M00023, complete in this genome):
Step 1: Chorismate => Anthranilate. Chorismate + Ammonia <=> Anthranilate + Pyruvate + H2O (R00985, EC 4.1.3.27). Catalysed by anthranilate synthase/phosphoribosyltransferase: trpD (HAP28_13005). Alternatively: Chorismate + L-Glutamine <=> Anthranilate + Pyruvate + L-Glutamate (R00986, EC 4.1.3.27). Catalysed by anthranilate synthase/phosphoribosyltransferase: trpD.
Step 2: Anthranilate <=> N-(5-Phospho-D-ribosyl)anthranilate. N-(5-Phospho-D-ribosyl)anthranilate + Diphosphate <=> Anthranilate + 5-Phospho-alpha-D-ribose 1-diphosphate (R01073, EC 2.4.2.18). Catalysed by anthranilate synthase/phosphoribosyltransferase: trpD.
Step 3: N-(5-Phospho-D-ribosyl)anthranilate <=> 1-(2-Carboxyphenylamino)-1-deoxy-D-ribulose 5-phosphate. Reaction R03509.
Step 4: 1-(2-Carboxyphenylamino)-1-deoxy-D-ribulose 5-phosphate <=> Indoleglycerol phosphate. Reaction R03508.
Step 5: Indoleglycerol phosphate <=> L-Tryptophan. L-Serine + Indoleglycerol phosphate <=> L-Tryptophan + D-Glyceraldehyde 3-phosphate + H2O (R02722, EC 4.2.1.20). Catalysed by tryptophan synthase alpha chain: trpA (HAP28_13020).

Phenylalanine biosynthesis, chorismate => phenylpyruvate => phenylalanine (module M00024, complete in this genome):
Step 1: Chorismate <=> Prephenate (R01715, EC 5.4.99.5). Catalysed by chorismate mutase / prephenate dehydratase: pheA (HAP28_19470); chorismate mutase / prephenate dehydrogenase: tyrA (HAP28_19475).
Step 2: Prephenate => Phenylpyruvate. Prephenate <=> Phenylpyruvate + H2O + CO2 (R01373, EC 4.2.1.51). Catalysed by chorismate mutase / prephenate dehydratase: pheA.
Step 3: Phenylpyruvate <=> L-Phenylalanine. L-Phenylalanine + 2-Oxoglutarate <=> Phenylpyruvate + L-Glutamate (R00694, EC 2.6.1.1, 2.6.1.57, 2.6.1.9). Catalysed by aspartate aminotransferase: aspC (HAP28_09305); histidinol-phosphate aminotransferase: hisC (HAP28_16100); aromatic-amino-acid transaminase: tyrB (HAP28_23125).

Tyrosine biosynthesis, chorismate => HPP => tyrosine (module M00025, complete in this genome):
Step 1: Chorismate <=> Prephenate. Reaction R01715 (pheA, tyrA), as in step 1 of module M00024.
Step 2: Prephenate <=> 3-(4-Hydroxyphenyl)pyruvate. Prephenate + NAD+ <=> 3-(4-Hydroxyphenyl)pyruvate + CO2 + NADH + H+ (R01728, EC 1.3.1.12). Catalysed by chorismate mutase / prephenate dehydrogenase: tyrA.
Step 3: 3-(4-Hydroxyphenyl)pyruvate <=> L-Tyrosine. L-Tyrosine + 2-Oxoglutarate <=> 3-(4-Hydroxyphenyl)pyruvate + L-Glutamate (R00734, EC 2.6.1.1, 2.6.1.57, 2.6.1.9). Catalysed by aspartate aminotransferase: aspC; histidinol-phosphate aminotransferase: hisC; aromatic-amino-acid transaminase: tyrB.

Further reactions:
Prephenate => L-Arogenate. Oxaloacetate + L-Arogenate <=> L-Aspartate + Prephenate (R01731, EC 2.6.1.57). Catalysed by aromatic-amino-acid transaminase: tyrB.
L-Arogenate => L-Phenylalanine. L-Arogenate <=> L-Phenylalanine + H2O + CO2 (R00691, EC 4.2.1.51). Catalysed by chorismate mutase / prephenate dehydratase: pheA.
Shikimate <=> 3-Dehydroshikimate. Shikimate + NAD+ <=> 3-Dehydroshikimate + NADH + H+ (R06847, EC 1.1.1.282). Catalysed by quinate/shikimate dehydrogenase: ydiB.
Indoleglycerol phosphate <=> Indole. Indoleglycerol phosphate <=> Indole + D-Glyceraldehyde 3-phosphate (R02340, EC 4.2.1.20). Catalysed by tryptophan synthase alpha chain: trpA.
Indole => L-Tryptophan. L-Serine + Indole <=> L-Tryptophan + H2O (R00674, EC 4.2.1.20). Catalysed by tryptophan synthase alpha chain: trpA.
Quinate <=> 3-Dehydroquinate. Quinate + NAD+ <=> 3-Dehydroquinate + NADH + H+ (R01872, EC 1.1.1.282). Catalysed by quinate/shikimate dehydrogenase: ydiB.
Quinate <=> 3-Dehydroquinate. Quinate + NADP+ <=> 3-Dehydroquinate + NADPH + H+ (R06846, EC 1.1.1.282). Catalysed by quinate/shikimate dehydrogenase: ydiB.

Modules complete in this genome:
Shikimate pathway, phosphoenolpyruvate + erythrose-4P => chorismate (M00022)
Tryptophan biosynthesis, chorismate => tryptophan (M00023)
Phenylalanine biosynthesis, chorismate => phenylpyruvate => phenylalanine (M00024)
Tyrosine biosynthesis, chorismate => HPP => tyrosine (M00025)
